Organism: Homo sapiens
Category: Metabolite Pathway / Metabolic

Steps:
1. NADH + Dihydroxyacetone phosphate + Hydrogen Ion => NAD + Glycerol 3-phosphate; catalyst: Glycerol-3-phosphate dehydrogenase [NAD(+)], cytoplasmic (GPD1)
2. Stearoyl-CoA + Glycerol 3-phosphate => Coenzyme A + LPA(18:0/0:0); catalyst: Glycerol-3-phosphate acyltransferase 1, mitochondrial (GPAM)
3. LPA(18:0/0:0) + Adrenoyl-CoA => Coenzyme A + PA(18:0/22:4(7Z,10Z,13Z,16Z)); catalyst: 1-acyl-sn-glycerol-3-phosphate acyltransferase alpha (AGPAT1)
4. Water + PA(18:0/22:4(7Z,10Z,13Z,16Z)) => DG(18:0/22:4(7Z,10Z,13Z,16Z)/0:0) + Phosphate; catalyst: Phosphatidate phosphatase LPIN1 (LPIN1)
5. Eicosanoyl-CoA + DG(18:0/22:4(7Z,10Z,13Z,16Z)/0:0) => Coenzyme A + TG(18:0/22:4(7Z,10Z,13Z,16Z)/20:0); catalyst: Diacylglycerol O-acyltransferase 1 (DGAT1)

Linked pathways:
Glycolysis via Dihydroxyacetone phosphate

Proteins:
Glycerol-3-phosphate acyltransferase 1, mitochondrial (GPAM, Q9HCL2); Glycerol-3-phosphate dehydrogenase [NAD(+)], cytoplasmic (GPD1, P21695); 1-acyl-sn-glycerol-3-phosphate acyltransferase alpha (AGPAT1, Q99943); Diacylglycerol O-acyltransferase 1 (DGAT1, O75907); Phosphatidate phosphatase LPIN1 (LPIN1, Q14693)

Metabolites:
Adrenoyl-CoA; Coenzyme A; DG(18:0/22:4(7Z,10Z,13Z,16Z)/0:0); Dihydroxyacetone phosphate; Eicosanoyl-CoA; Glycerol 3-phosphate; Hydrogen Ion; LPA(18:0/0:0); NAD; NADH; PA(18:0/22:4(7Z,10Z,13Z,16Z)); Phosphate; Stearoyl-CoA; TG(18:0/22:4(7Z,10Z,13Z,16Z)/20:0); Water

Summary:
A triglyceride (TG, triacylglycerol, TAG, or triacylglyceride) is an ester derived from glycerol and three fatty acids. Triglycerides are the main constituents of body fat in humans and other animals, as well as vegetable fat. They are also present in the blood to enable the bidirectional transference of adipose fat and blood glucose from the liver, and are a major component of human skin oils. (Wikipedia) De novo biosynthesis of triglycerides is also known as the phosphatidic acid pathway, and it is mainly associated with the liver and adipose tissue. All membrane-localized enzymes are coloured dark green in the image. First, dihydroxyacetone phosphate (or glycerone phosphate) from glycolysis is used by the cytosolic enzyme glycerol-3-phosphate dehydrogenase [NAD(+)] to synthesize sn-glycerol 3-phosphate. Second, the mitochondrial outer membrane enzyme glycerol-3-phosphate acyltransferase esterifies an acyl-group to the sn-1 position of sn-glycerol 3-phosphate to form 1-acyl-sn-glycerol 3-phosphate (lysophosphatidic acid or LPA). The next three steps are localized to the endoplasmic reticulum membrane. The enzyme 1-acyl-sn-glycerol-3-phosphate acyltransferase converts LPA into phosphatidic acid (1,2-diacyl-sn-glycerol 3-phosphate) by esterifying an acyl-group to the sn-2 position of the glycerol backbone. Next, magnesium-dependent phosphatidate phosphatase catalyzes the conversion of phosphatidic acid into diacylglycerol. Last, the enzyme diacylglycerol O-acyltransferase synthesizes triacylglycerol from diacylglycerol and a fatty acyl-CoA.

References:
PMID 18238778, PMID 21873652, PMID 16214399, PMID 8944226, PMID 24549054, PMID 7772607, PMID 14702039, PMID 17974005

Pathway: De Novo Triacylglycerol Biosynthesis TG(18:0/22:4(7Z,10Z,13Z,16Z)/20:0) (SMP0018672, PW019547)